One subsystem of blankName (QuantitativeBiology/ai-hackathon-humangem), a genome-scale metabolic model of Homo sapiens: 1658 reactions (part 1 of 2).

Boundary reactions, extracellular, leaves the system: (3S)-phytanic acid; benzo[a]pyrene; naphthalene; aflatoxin B1; trichloroethene; bromobenzene; 7,12-dimethylbenz[a]anthracene; 4-(n-nitrosomethylamino)-1-(3-pyridyl)-1-butanone; 1-nitronaphthalene; 1,1-dichloroethylene; 1,2-dibromoethane; TAG-extraction; chylomicron; SMCFA-blood-pool; propanoate; butyrate; valeric acid; hexanoic acid; heptylic acid; octanoic acid; nonanoic acid; decanoic acid; undecylic acid; NEFA blood pool in; (3R)-phytanic acid; VLDL; HDL; LDL; chylomicron remnant; VLDL remnant; HDL remnant; LDL remnant; NEFA blood pool out; CO2; cysteine; NH3; urate; H+; glycerol; acetate; ornithine; sulfite; phospholipids extracellular pool; methylimidazoleacetic acid; 4-aminobutyrate; dopamine; noradrenaline; 5-hydroxy-L-tryptophan; adrenaline; D-aspartate; D-alanine; ethanol; 5-formyl-THF; PNP; lactose; H2S; 1-methylnicotinamide; thiamin-P; thiamin-PPP; heme; dihydroneopterin; biocytin; heparan sulfate proteoglycan; keratan sulfate I; keratan sulfate I, degradation product 1; keratan sulfate II (core 2-linked); keratan sulfate II (core 4-linked); chondroitin sulfate A (GalNAc4S-GlcA) proteoglycan; chondroitin sulfate B - dermatan sulfate (IdoA2S-GalNAc4S) proteoglycan; chondroitin sulfate C (GalNAc6S-GlcA) proteoglycan; chondroitin sulfate D (GlcNAc6S-GlcA2S) proteoglycan; chondroitin sulfate E (GalNAc4,6diS-GlcA) proteoglycan; hyaluronate; hyaluronan biosynthesis, precursor 1; de-Fuc form of PA6; PA6; n2m2nmasn; sialyl-Tn antigen; disialyl-T antigen; estradiol-17beta 3-glucuronide; LPL; sarcosine; acetoacetate; (R)-3-hydroxybutanoate; L-lactate; D-lactate; mannose; xylitol; fructose; galactose; ADP-ribose; nicotinate; retinol; iodide; nitrite; alpha-tocotrienol; gamma-tocotrienol; ITP; dITP; hemoglobin; ascorbate; hydrogen-cyanide; homoserine; lepidimoide; leukotriene F4; malonate; oxalate; chitin-component; glucosamine; selenate; 2-acetyl-1-alkyl-sn-glycero-3-phosphocholine; 1-organyl-2-lyso-sn-glycero-3-phosphocholine; citrulline; apoC-lys; D-xylose; glycophosphatidylinositol-(GPI)-anchored-protein-precursor; 10-formyl-THF; 10-formyl-THF-glu(5); 10-formyl-THF-glu(6); 10-formyl-THF-glu(7); fatty acid pool; 13-cis-retinoyl-glucuronide; 24R,25-dihyoxyvitamin D2; (24R)-24,25-dihydroxycalciol; 4-nitrocatechol; 25-hydroxyvitamin D2; calcidiol; 2-hydroxybutyrate; 2-methylcitrate; 3,4-dihydroxyphenylethyleneglycol; L-dopa; cGMP; L-3-amino-isobutanoate; D-3-amino-isobutanoate; 4-hydroxy-debrisoquine; 4-hydroxyphenylacetate; isocaproic-aldehyde; 4-hydroxy-tolbutamide; 4-nitrophenyl-sulfate; 4-pyridoxate; 5-alpha-dihydrotestosterone; 5alpha-dihydrotestosterone-glucuronide; 5alpha-dihydrotestosterone-sulfate; pentaglutamyl-folate(DHF); 5-hydroxy-omeprazole; 5-methyl-THF; pentaglutamyl-folate(THF); hexaglutamyl-folate(DHF); 6beta-hydroxytestosterone; hexaglutamyl-folate(THF).

Boundary reactions, extracellular, leaves the system: heptaglutamyl-folate(DHF); heptaglutamyl-folate(THF); L-arabitol; acetaldehyde; acetone; type III A glycolipid; type IIIAb; N-acetylglucosamine; acetylcholine; sialyl(1,3)-sialyl(2,6)-galactosylgloboside; sialyl(2,3)-sialyl(2,6)-galactosylgloboside; 3,8-LD1; disialylgalactosylgloboside; VI3NeuAc-nLc6Cer; adenine; adenosine; ADP; ADP-ribose-2-phosphate; etiocholan-3alpha-ol-17-one 3-glucuronide; 1-alkyl-2-lysoglycerol-3-phosphocholine; AKG; beta-alanine; aldosterone; AMP; androsterone; androsterone-glucuronide; antipyrine; alpha-pinene-oxide; (+)-alpha-pinene; 20alpha-hydroxy-4-pregnen-3-one; L-arabinose; bilirubin-bisglucuronoside; bilirubin-monoglucuronoside; bilirubin; cAMP; beta-carotene; (-)-trans-carveol; calcitroic acid; cys-gly; cholate; glycocholate; taurocholate; glycochenodeoxycholate; taurochenodeoxycholate; citrate; CMP; CO; coumarin; creatine; cytosine; cortisol; corticosterone; cytidine; deoxycytidine; deoxyadenosine; 5-deoxyadenosine; debrisoquin; deoxyguanosine; dehydroascorbic acid; dehydroepiandrosterone sulfate; dihydrofolate; digalactosylceramidesulfate; deoxyinosine; edaravone; 2,6-dimethylheptanoyl-carnitine; dopamine-3-O-sulfate; deoxyribose; deoxyuridine; aflatoxin B1-exo-8,9-epoxide; ebastine; hydroxylated-ebastine; estradiol-17beta; 16-glucuronide-estriol; estrone-glucuronide; estrone 3-sulfate; formate; III3Fuc-nLc6Cer; glycolipid; fucacgalfucgalacglcgalgluside heparan sulfate; IV3NeuAc,III3Fuc-nLc4Cer; IV3Neu5Ac,III4Fuc-Lc4Cer; fucfuc132galacglcgal14acglcgalgluside heparan sulfate; fucfucfucgalacglc13galacglcgal14acglcgalgluside heparan sulfate; fucfucfucgalacglcgal14acglcgalgluside heparan sulfate; lacto-N-fucopentaosyl-III-ceramide; fucgalfucgalacglcgalgluside heparan sulfate; fucosyl-galactosylgloboside; 6-deoxy-L-galactose; gal-glcnac-gal-globoside; galfuc12gal14acglcgalgluside heparan sulfate; galfucgalacglcgal14acglcgalgluside heparan sulfate; galgalfucfucgalacglcgalacglcgal14acglcgalgluside heparan sulfate; galgalgalthcrm heparan sulfate; globoside; GD1beta; (5-L-glutamyl)-L-amino acid; GD1c; GDP; betaine; glycerate; GMP; GP1c; GP1calpha; GQ1b; GQ1balpha; guanosine; GT1a; GSSG; GTP; guanine; H2O2; 4-hydroxy-17beta-estradiol; umbelliferone; 6-hydroxypaclitaxel; hypoxanthine; IDP; IMP; inosine; leukotriene A4; leukotriene B4; leukotriene C4; LTD4; leukotriene E4; limonene; maltose; maltotriose; methanol; L-metanephrine; 3-mercaptolactate-cysteine-disulfide; methylglyoxal; NAD+; NADP+; nifedipine; hydroxy-nifedipine; NO; norepinephrine sulfate; O2-; 9-O-acetylated-GD3; 9-O-acetylated-GT3; hydroxide; omeprazole; (1R,2S)-naphthalene 1,2-oxide; [protein]-L-lysine; perillyl alcohol; phenylacetylglutamine; phylloquinone; progesterone; D-proline; prostaglandin D2; prostaglandin E1.

Boundary reactions, extracellular, leaves the system: prostaglandin E2; prostaglandin F2alpha; pyridoxamine; ribitol; retinoyl-glucuronide; ribose; D-serine; (S)-3-sulfolactate; sphingosylphosphorylcholine; sphinganine-1-phosphate; sphingosine-1-phosphate; serotonin; starch structure 1; starch structure 2; succinate; sucrose; D-tagatose; taurine; paclitaxel; thiocyanate; THF; thymine; thymidine; thyroxine; tolbutamide; trehalose; triiodothyronine; 3,5,3-triiodothyronine-4-sulfate; testosterone; testosterone glucuronide; testosterone sulfate; thiosulfate; thromboxane A2; tyramine-O-sulfate; UDP; UMP; uracil; urea; uridine; UTP; vitamin D2; vitamin D3; 12-hydroxydodecanoic acid; 14-hydroxytetradecanoic acid; 16-hydroxyhexadecanoic acid; 19-hydroxytestosterone; galactosylglycerol; maltodecaose; phenylacetylglycine; XTP; itaconate; estriol; etiocholanolone; D-ornithine; D-arginine; ADP-glucose; ADP-mannose; D-ribulose; creatinine; glucose-1,6-bisphosphate; hyodeoxycholate; glycodeoxycholate; L-iduronic acid; 4-nitrophenyl-phosphate; 5-L-gamma-glutamyl; agmatine; D-glucitol; G00022; G00032; G00086; N-acetyl-D-mannosamine; orotate; pyridoxal-phosphate; spermine dialdehyde; xanthurenate; homovanillate; G00040; G00079; G00082; G00083; V3(NeuAc)2-Gb5Cer; n5m2masn; coproporphyrin I; coproporphyrin III; gpi_sig; dgpi_prot heparan sulfate; dem2emgacpail_prot heparan sulfate; glcnac-alpha-1,4-core 2; 3-deoxy-D-glycero-D-galacto-2-nonulosonic acid; eumelanin; core 5; core 7; core 8; mem2emgacpail_prot heparan sulfate; 4-hydroxyretinoic acid; m3gacpail_prot heparan sulfate; spermine; dolichol; glycogen; albumin; 1-Acyl Phosphoglycerol; Fatty Acid 9-Cis-Retinol; adrenic acid; eicosanoate; arachidonate; ATP; Beta-Tocopherol; DPA; ceramide-1P pool; DHA; 1,2-diacylglycerol-LD-TAG pool; (4Z,7Z,10Z,13Z,16Z)-DPA; dihomo-gamma-linolenate; omega-3-arachidonic acid; elaidate; Ley Glycolipid; Leb Glycolipid; (S)-Glycerate; glycogenin G4G7; Glycogen, Structure 4 (Glycogenin-1,6-{2[1,4-Glc], [1,4-Glc]}); Glycogen, Structure 5 (Glycogenin-2[1,4-Glc]); palmitolate; cerotic acid; histamine; margaric acid; lignocerate; (6Z,9Z)-octadecadienoic acid; gamma-linolenate; 2-lysolecithin pool; 1-acylglycerol-3P pool; nervonic acid; PC-LD pool; PE-LD pool; PG-CL pool; PS-LD pool; pentadecylic acid; retinyl-ester; 9-cis-retinol; 11-cis-retinol; stearidonic acid; TAG-VLDL pool; (6Z,9Z,12Z,15Z,18Z,21Z)-THA; (9Z,12Z,15Z,18Z,21Z)-TPA; (6Z,9Z,12Z,15Z,18Z)-TPA; (9Z,12Z,15Z,18Z)-TTA; EPA; myristic acid; cis-vaccenic acid; Cholesterol Ester; cholesterol-ester pool.

Boundary reactions, extracellular, leaves the system: cholest-5-ene-3beta,7alpha,24(S)-triol; cholest-5-ene-3beta,7alpha,25-triol; cholest-5-ene-3beta,7alpha,27-triol; 4-aminobutanal; 6-[(1S,2R)-1,2-dihydroxy-3-triphosphooxypropyl]-7,8-dihydropterin; CTP; dGMP; dGTP; glycerone; DHAP; dTMP; dTTP; FAD; formaldehyde; glucose-1-phosphate; isomaltose; 3-keto-beta-D-galactose; lactose-6-phosphate; 3-ketolactose; gamma-glutamyl-beta-cyanoalanine; uroporphyrinogen I; coproporphyrinogen I; gamma-glutamyl-3-aminopropiononitrile; GM2; GM1; PRPP; UDP-glucose; prostaglandin H2; prostaglandin I2; CDP; dTDP; L-3-cyanoalanine; antichymotrypsin; antitrypsin; apoA1; fibrinogen; haptoglobin; plasminogen; prothrombin; MAM00186e; chitobiose; taurolithocholate; glycolithocholate; tauroursodeoxycholate; glycoursodeoxycholate; sulfochenodeoxycholate; Gm4-Pool; glutathionyl-leukotriene C4; S-glutathionyl-2-4-dinitrobenzene; S-glutathionyl-ethacrynic acid; lithocholate; ursodeoxycholate; sulfoglycolithocholate; sulfotaurolithocholate; reverse triiodthyronine; prostaglandin A1; prostaglandin A2; prostaglandin B1; prostaglandin B2; prostaglandin C1; prostaglandin C2; prostaglandin D1; prostaglandin D3; prostaglandin E3; prostaglandin F1alpha; prostaglandin F2beta; prostaglandin G2; malonyl-CoA; eicosanoyl-CoA; CoA; 3-oxodocosanoyl-CoA; spermine monoaldehyde; spermidine monoaldehyde 2; spermidine dialdehyde; hypothiocyanite; spermidine monoaldehyde 1; maltopentaose; beta-casomorphin; beta-casomorphin (1-6); neocasomorphin; neocasomorphin (1-5); apelin-13; apelin-(1-12); maltoheptaose; maltononaose; Cyanosulfurous Acid Anion; Cyanate; 2,3-cyclic-UMP; 3-UMP; kinetensin; kinetensin 1-7; kinetensin 1-8; neuromedin N; neuromedin N(1-4); kinetensin 1-3; kinetensin 4-8; N-acetyl-seryl-aspartyl-lysyl-proline; N-acetyl-seryl-aspartate; lysyl-proline; hypochlorite; nitryl-chloride; gamma-CEHC-glucuronide; gamma-carboxyethyl-hydroxychroman; UDP-galactose; ceramide pool; D-galactosyl-N-acylsphingosine; alloxan; CDP-ethanolamine; 1,2-Diacyl-Sn-Glycerol (Didodecanoyl, N-C12:0); alpha-CEHC-glucuronide; 3-carboxy-alpha-chromanol; hepoxilin A3; 3-Hydroxy Butyryl Carnitine; 3-Hydroxydodecanoylcarnitine; 3-Hydroxydecanoylcarnitine; 3-Hydroxyhexadecenoylcarnitine; 3-Hydroxyhexadecanoylcarnitine; 3-Hydroxy-Isovaleryl Carnitine; 3-Hydroxyoctadecadienoylcarnitine; 3-Hydroxyoctadecanoyl Carnitine; 3-Hydroxy-Octadecenoyl Carnitine; 3-Hydroxy-Tetradecanoyl Carnitine; 3-Hydroxy Tetradecenoyl-7-Carnitine; 3-Hydroxy Trans7,10-Hexadecadienoyl Carnitine; 3-Hydroxy Trans5,8Tetradecadienoyl Carnitine; Decenoyl Carnitine; Decanoyl Carnitine; Sebacoyl Carnitine; Dodecanedioyl Carnitine; Hexadecanedioic Acid Mono-L-Carnitine Ester; malonyl-carnitine; O-butanoylcarnitine; Succinyl Carnitine; Tiglyl Carnitine; Glutaryl Carnitine; Hexanoyl Carnitine; Adipoyl Carnitine; Octenoyl Carnitine; L-octanoylcarnitine; Suberyl Carnitine; Dodecenoyl Carnitine; dodecanoylcarnitine; Decadienoyl Carnitine; cis-erucic acid; behenic acid; Docosanedioicacid; Isovaleryl Carnitine; Tetradecadienoyl Carnitine; Tetradecenoyl Carnitine; cobamide-coenzyme.

Boundary reactions, extracellular, leaves the system: D-alanyl-D-alanine; Beta-Glucans; carnosine; 3alpha,12alpha-dihydroxy-5beta-cholanate; Beta Glucan-Glycocholate Complex; Beta Glucan-Taurocholic Acid Complex; Beta Glucan-Taurodeoxycholic Acid Complex; Glycyl-Glycine; Glycylsarcosine; Gums; Guar Gum-Deoxyxholic Acid Complex; Guar Gum-Glycocholate Complex; Guar Gum-Taurocholic Acid Complex; Leucyl-Glycine; Leucylleucine; Pectin; Pectin-Deoxycholic Acid Complex; Pectin-Glycocholate Complex; Pectin-Taurocholic Acid Complex; Psyllium; Psillium-Glycocholic Acid Complex; Psyllium-Taurocholic Acid Complex; Psyllium-Taurodeoxycholic Acid Complex; S-Sulfo-L-Cysteine; taurodeoxycholate; cysteamine; dephospho-CoA; FMN; hypotaurine; phosphopantetheine; pantetheine; ubiquinone; ubiquinol; 4-hydroxyphenylpyruvate; 3-methyl-2-oxobutyrate; 2-oxo-3-methylvalerate; 4-methyl-2-oxopentanoate; 5-methylthioadenosine; 5-oxoproline; SAH; AICAR; anthranilate; N-carbamoyl-L-aspartate; 2-phospho-D-glycerate; 5-hydroxyindoleacetate; 3-ureidopropionate; phosphocholine; L-cystathionine; dCMP; dimethylglycine; ethanolamine-phosphate; sn-glycerol-3-PC; glyceraldehyde; guanidinoacetate; homocysteine; isocitrate; 4-hydroxy-2-quinolinecarboxylic acid; L-2-aminoadipate; kynurenine; PEP; quinolinate; xanthosine-5-phosphate; xanthosine; 3-phospho-D-glycerate; 3-hydroxyanthranilate; UDP-glucuronate; 3-hydroxy-L-kynurenine; nicotinate ribonucleotide; orotidine-5-phosphate; sn-glycerol-3-phosphate; argininosuccinate; O-acetylcarnitine; O-propanoylcarnitine; (6Z,9Z)-octadecadienoylcarnitine; octadecenoylcarnitine(5); stearoylcarnitine; L-palmitoylcarnitine; palmitoleoyl-carnitine; 3-Methyl-Thio-Propionate; 8,9-EET; 12(S)-HPETE; 15(S)-HPETE; 15-Keto-Prostaglandin F2A; 21-hydroxypregnenolone; 2-oxoadipate; 4-hydroxyphenyllactate; 3-hydroxyisobutyrate; hydracrylate; 3-(3-Hydroxy-Phenyl)Propionate Hydroxy Derivative Glucuronide; 3-Methylhistidine; 3-ureidoisobutyrate; 4-acetamidobutanoate; gamma-butyrobetaine; dihydrothymine; 5,6-Dihydrouracil; 5(S)-HPETE; provitamin D3; Acetyl-Glycine; Acetyl-L-Lysine; N-acetylornithine; Acetyl-Threonine; Adipic Acid; 2-Hydroxyadipic Acid; SAM; 19-Hydroxyandrost-4-Ene-3,17-Dione; O-Arachidonoyl Ethanolamine; biliverdin; (S)-2-aminobutanoate; N-acetylmethionine; 13(S)-HPODE; 5(S)-HETE; prostaglandin J2; lipoxin A4; lipoxin B4; anandamide; 5,6-EET; 11,12-EET; 14,15-EET; 9(10)-EpOME; 12(13)-EpOME; 6-oxo-prostaglandin F1alpha; 5beta-cholestane-3alpha,7alpha,12alpha,24s,25-pentol; 8-Dehydrocholesterol; N-acetyl-L-alanine; N-acetyl-L-asparagine; beta-hydroxy-beta-methylbutyrate; 3-O-methyldopa; 6-trans-LTB4; 15(S)-HETrE; Cis,Cis-11,14-Eicosadienoic Acid; 15-deoxy-PGD2; androsterone sulfate; 5,12,20-TriHETE; 15(S)-HEPE; leukotriene B5; 14,15-DiHETE; cortisone; C12:0-Ethanolamide, Didecanoyl Ethanolamide; Dihomo-Gamma-Linolenoyl Ethanolamide; Docosahexaenoyl Ethanolamide; Docosatetraenoyl Ethanolamide (22:4, Delta 7, 10, 13, 16); Dodecanedioic Acid; (9E)-octadecenoylcarnitine; N-formimino-L-glutamate; methylmalonate; Heptadecanoyl Thanolamide (C17:0); Hexadecenoyl Ethanolamide, C16:1-Ethanolamide (Delta 9); Hexadecanediocacid; homogentisate; homocarnosine.

Boundary reactions, extracellular, leaves the system: Homocitrulline; hexanoyl-CoA; 20-COOH-LTB4; 20-OH-LTB4; Linoleoyl Ethanolamide; linoleic-carnitine; L-pipecolate; lathosterol; 1-Arachidonoyl Glycerol; 1-Linoleoylglycerol; 1-Oleoylglycerol; 1-Palmitoylglycerol; 1-Stearoylglycerol; (R)-mevalonate; inositol-1-phosphate; N-acetyl-L-aspartate; N-(omega)-hydroxyarginine; Oleoyl Ethanolamide; 1-Arachidonoylglycerophosphoinositol; 1-Palmitoylglycerophosphoinositol; 1-Stearoylglycerophosphoinositol; 2-Linoleoylglycerophosphocholine; 2-Oleoylglycerophosphocholine; 2-Palmitoylglycerophosphocholine; 2-Stearoylglycerophosphocholine; 1-Arachidonoyl-Glycero-3-Phosphocholine; 1-Docosahexaenoylglycerophosphocholine; 1-Eicosadienoylglycerophosphocholine (Delta 11,14); 1-Eicosatrienoylglycerophosphocholine (Delta 11, 14, 17); 1-Heptadecanoylglycerophosphocholine; 1-Linoleoylglycerophosphocholine (Delta 9,12); 1-Myristoylglycerophosphocholine; 1-Pentadecanoylglycerophosphocholine, Sn1-Lpc (15:0); 1-Octadeca-Trienoylglycerophosphocholine, Sn1-Lpc (18:3, Delta 9, 12, 15); 1-Octadeca-Trienoylglycerophosphocholine, Sn1-Lpc (18:3, Delta 6, 9, 12); 1-Nonadecanoylglycerophosphocholine, Sn1-Lpc (19:0); 1-Eicosenoylglycerophosphocholine (Delta 11) ,Sn1-Lpc (20:1); 1-Dihomo-Linolenoylglycerophosphocholine (20:3, Delta 8, 11, 14), Lysopc A C20:3; 1-Eicosatetraenoylglycerophosphocholine (Delta 8, 11, 14, 17), Sn1-Lpc (20:4); 1-Eicosapentenoylglycerophosphocholine (Delta 5, 8, 11, 14, 17), Sn1-Lpc (20:5); 1-Docosatetraenoylglycerophosphocholine (Delta 7, 10, 13, 16), Sn1-Lpc (22:4); 1-Docosapentenoylglycerophosphocholine (Delta 7, 10, 13, 16, 19), Sn1-Lpc (22:5)-W3; 1-Docosapentenoylglycerophosphocholine (Delta 4, 7, 10, 13, 16), Sn1-Lpc (22:5)-W6; 1-Docosahexenoylglycerophosphocholine (Delta 4, 7, 10, 13, 16, 19), Sn1-Lpc (22:6); 1-Lignocericylglycerophosphocholine (24:0), Lysopc A C24; Lysopc A C26:1 (Delta 5); Lysopc A C28:0; Lysopc A C28:1 (Delta 5); 1-Oleoylglycerophosphocholine (Delta 9); 1-Palmitoylglycerophosphocholine; 1-Palmitoleoylglycerophosphocholine (Delta 9); 1-Stearoylglycerophosphocholine; L-hydroxylysine; 1-Didecanoylglycerophosphoethanolamine (C12:0 Pe); 1-Tridecanoylglycerophosphoethanolamine (C13:0 Pe); 1-Myristoylglycerophosphoethanolamine (C14:0 Pe); 1-Pentadecanoylglycerophosphoethanolamine (C15:0 Pe); 1-Hexadecenoylglycerophosphoethanolamine (C16:1 Pe, Delta 9); 1-Heptadecanoylglycerophosphoethanolamine (C17:0 Pe); 1-Eicosatrienoylglycerophosphoethanolamine (Delta 11, 14, 17), Lpe (20:3); 1-Docosatetraenoyglycerophosphoethanolamine (22:4, Delta 7, 10, 13, 16); 1-Docosahexenoylglyceroethanolamine (Delta 4, 7, 10, 13, 16, 19), Lpe (22:6); 2-Linoleoylglycerophosphoethanolamine; 1-Arachidonoyl-Sn-Glycero-3-Phosphoethanolamine; 1-Dihomo-Linolenoylglycerophosphoethanolamine (20:3, Delta 8, 11, 14); 1-Linoleoylglycerophosphoethanolamine (Delta 9,12); Pentadecanoyl Thanolamide (C15:0); 1-Oleoylglycerophosphoethanolamine (Delta 9); 1-Palmitoylglycerophosphoethanolamine; 1-Stearoylglycerophosphoethanolamine; Palmitoylethanolamide; saccharopine; Sebacicacid; Sm (D18:0/24:1), Sphingomyelin; Sm (D18:1/14:0), Sphingomyelin; Sm (D18:1/15:0), Sphingomyelin; Sm (D18:1/16:0), Sphingomyelin; Sm (D18:1/16:1), Sphingomyelin; Sm (D18:1/17:0), Sphingomyelin; Sm (D18:1/18:0), Sphingomyelin; Sm (D18:1/18:1), Sphingomyelin; Sm (D18:1/20:0), Sphingomyelin; Sm (D18:1/20:1), Sphingomyelin; Sm (D18:1/21:0), Sphingomyelin; Sm (D18:1/22:0), Sphingomyelin; Sm (D18:1/22:1), Sphingomyelin; Sm (D18:1/23:0), Sphingomyelin; Sm (D18:0/24:0), Sphingomyelin; Sm (D18:0/25:0), Sphingomyelin; Stearoyl Ethanolamide; Suberic Acid; Cia-5,8, Tetradecadienoic Acid; C14:0-Ethanolamide, Tetradecanoyl Ethanolamide; threonate; N6,N6,N6-trimethyl-L-lysine; Tridecanoyl Thanolamide (C13:0); tetradecenoylcarnitine(5); thromboxane B2; urocanate; 10-HETE; 1-Vaccenoyl-Cholesterol, Cholesterol-Ester (18:1, Delta 11); 1-Linoleoyl-Cholesterol, Cholesterol-Ester (18:2, Delta 9, 12); 1-Gamma-Linolenoyl-Cholesterol, Cholesterol-Ester (18:3, Delta 6, 9, 12); Cholesteryl Arachidonate, Cholesterol-Ester (20:4, Delta 5,8,11,14); 1-Timnodnoyl-Cholesterol, Cholesterol-Ester (20:5, Delta 5,8,11,14,17); Cholesteryl Docosahexanoate, Cholesterol-Ester (22:6, Delta 4,7,10,13,16,19); Acetyl Isoleucine (Chemspider Id: 9964364); N-Acetylleucine; Acetylhomoserine; Phenylacetylglycine_phacgly; 3-(3-Hydroxy-Phenyl)Propionate; 3-methoxytyramine; 5-aminolevulinate; D-Arabitol; N-acetyl-L-glutamate; allantoin; cis-gondoic acid; lauric acid; Glycerol 2-Phosphate; glycolate; L-cysteate; OAA; phenylacetate; Phenyllactate; 3-phosphoserine; (9E)-tetradecenoic acid; 3-Hydroxycinnamic Acid; 3-Hydroxyphenylpropionic Acid (3-Hppa); hippurate; benzoate; P-Cresol; P-Cresol Sulfate; Indoxyl Sulfate; normetanephrine; 16alpha-hydroxyestrone; retinal; maltotetraose; L-Prolinylglycine; dihydrobiopterin; tetrahydrobiopterin; Alanyl-Arginyl-Cysteine; Alanyl-Arginyl-Glycine; Alanyl-Asparaginyl-Leucine; Alanyl-Glycyl-Lysine; Alanyl-Histidyl-Alanine; Alanyl-Lysine-Threonine; Arginyl-Alanyl-Alanine; Arginyl-Alanine-Phenylalanine; Arginyl-Alanyl-Threonine; Arginyl-Arginine.

Subsystem: Exchange/demand reactions